One subsystem of KG1 (YunliEricHsieh/IMIC), a genome-scale metabolic model of an organism or community that the file does not name: 6 reactions and 12 genes.
The model file names no subsystems; reactions are grouped by the subsystem or pathway that their identifiers have in BiGG, VMH, KEGG or MetaCyc, so a group may be only a fragment of its pathway.

- Methylisocitrate <=> Pyruvate + Succinate in the cytosol. (2S,3R)-3-hydroxybutane-1,2,3-tricarboxylate pyruvate-lyase (succinate-forming) (EC 4.1.3.30), encoded by gene-HLX43_14030.
- CoA + Propionyladenylate => AMP + H+ + Propionyl-CoA in the cytosol. Propionyladenylate:CoA propionyltransferase (EC 6.2.1.1, 6.2.1.17), encoded by gene-HLX43_05130.
- Phosphate + Propionyl-CoA <=> CoA + Propionyl phosphate in the cytosol. propanoyl-CoA:phosphate propanoyltransferase (EC 2.3.1.8, 2.3.1.222, 2.3.1.-), encoded by gene-HLX43_10720.
- H2O + Oxaloacetate + Propionyl-CoA => CoA + H+ + 2-Methylcitrate in the cytosol. propanoyl-CoA:oxaloacetate C-propanoyltransferase (thioester-hydrolysing, 1-carboxyethyl-forming) (EC 2.3.3.5, 4.1.3.31), encoded by gene-HLX43_11890.
- NAD + 1,2-Propanediol <=> NADH + H+ + L-Lactaldehyde in the cytosol. Propane-1,2-diol:NAD+ oxidoreductase (EC 1.1.1.77), encoded by gene-HLX43_13770.
- NADH + H+ + Propanal <=> NAD + Optal in the cytosol. Propane-1,3-diol:NAD+ 1-oxidoreductase (EC 1.1.1.202, 1.1.1.1), encoded by gene-HLX43_12780 and gene-HLX43_07295 and gene-HLX43_05930 and gene-HLX43_11015 and gene-HLX43_15850 and gene-HLX43_10895 and gene-HLX43_13840.

Genes: gene-HLX43_10720, gene-HLX43_11890, gene-HLX43_14030, gene-HLX43_05130, gene-HLX43_13770, gene-HLX43_12780, gene-HLX43_07295, gene-HLX43_05930, gene-HLX43_11015, gene-HLX43_15850, gene-HLX43_10895, gene-HLX43_13840

Subsystem: Propanoate metabolism